Organism: Mus musculus
Category: Metabolic

Steps
1. NADH + Dihydroxyacetone phosphate + Hydrogen Ion => NAD + Glycerol 3-phosphate; catalysed by Glycerol-3-phosphate dehydrogenase [NAD(+)], cytoplasmic (Gpd1)
2. Glycerol 3-phosphate + Stearidonoyl-CoA => Coenzyme A + LPA(18:4(6Z,9Z,12Z,15Z)/0:0); catalysed by Glycerol-3-phosphate acyltransferase 1, mitochondrial (Gpam)
3. Transport: LPA(18:4(6Z,9Z,12Z,15Z)/0:0) [Mitochondrial Outer Membrane] => LPA(18:4(6Z,9Z,12Z,15Z)/0:0) [Endoplasmic Reticulum Membrane]
4. LPA(18:4(6Z,9Z,12Z,15Z)/0:0) + Meadoyl-CoA => Coenzyme A + PA(18:4(6Z,9Z,12Z,15Z)/20:3(5Z,8Z,11Z)); catalysed by 1-acyl-sn-glycerol-3-phosphate acyltransferase beta (Agpat2)
5. Water + PA(18:4(6Z,9Z,12Z,15Z)/20:3(5Z,8Z,11Z)) => DG(18:4(6Z,9Z,12Z,15Z)/20:3(5Z,8Z,11Z)/0:0) + Phosphate; catalysed by Phosphatidate phosphatase LPIN1 (Lpin1)
6. Clupanodonoyl-CoA + DG(18:4(6Z,9Z,12Z,15Z)/20:3(5Z,8Z,11Z)/0:0) => Coenzyme A + TG(18:4(6Z,9Z,12Z,15Z)/20:3(5Z,8Z,11Z)/22:5(7Z,10Z,13Z,16Z,19Z)); catalysed by Diacylglycerol O-acyltransferase 1 (Dgat1)

Linked pathways
Glycolysis via Dihydroxyacetone phosphate

Proteins
Diacylglycerol O-acyltransferase 1 (Dgat1, Q9Z2A7); Glycerol-3-phosphate acyltransferase 1, mitochondrial (Gpam, Q61586); Phosphatidate phosphatase LPIN1 (Lpin1, Q91ZP3); 1-acyl-sn-glycerol-3-phosphate acyltransferase beta (Agpat2, Q8K3K7); Glycerol-3-phosphate dehydrogenase [NAD(+)], cytoplasmic (Gpd1, P13707)

Metabolites
Clupanodonoyl-CoA; Coenzyme A; DG(18:4(6Z,9Z,12Z,15Z)/20:3(5Z,8Z,11Z)/0:0); Dihydroxyacetone phosphate; Glycerol 3-phosphate; Hydrogen Ion; LPA(18:4(6Z,9Z,12Z,15Z)/0:0); Meadoyl-CoA; NAD; NADH; PA(18:4(6Z,9Z,12Z,15Z)/20:3(5Z,8Z,11Z)); Phosphate; Stearidonoyl-CoA; TG(18:4(6Z,9Z,12Z,15Z)/20:3(5Z,8Z,11Z)/22:5(7Z,10Z,13Z,16Z,19Z)); Water

Description
A triglyceride (TG, triacylglycerol, TAG, or triacylglyceride) is an ester derived from glycerol and three fatty acids. Triglycerides are the main constituents of body fat in humans and other animals, as well as vegetable fat. They are also present in the blood to enable the bidirectional transference of adipose fat and blood glucose from the liver, and are a major component of human skin oils (Wikipedia). De novo biosynthesis of triglycerides is also known as the phosphatidic acid pathway, and it is mainly associated with the liver and adipose tissue. All membrane-localized enzymes are coloured dark green in the image. First, dihydroxyacetone phosphate (or glycerone phosphate) from glycolysis is used by the cytosolic enzyme glycerol-3-phosphate dehydrogenase [NAD(+)] to synthesize sn-glycerol 3-phosphate. Second, the mitochondrial outer membrane enzyme glycerol-3-phosphate acyltransferase esterifies an acyl-group to the sn-1 position of sn-glycerol 3-phosphate to form 1-acyl-sn-glycerol 3-phosphate (lysophosphatidic acid or LPA). The next three steps are localized to the endoplasmic reticulum membrane. The enzyme 1-acyl-sn-glycerol-3-phosphate acyltransferase converts LPA into phosphatidic acid (1,2-diacyl-sn-glycerol 3-phosphate) by esterifying an acyl-group to the sn-2 position of the glycerol backbone. Next, magnesium-dependent phosphatidate phosphatase catalyzes the conversion of phosphatidic acid into diacylglycerol. Last, the enzyme diacylglycerol O-acyltransferase synthesizes triacylglycerol from diacylglycerol and a fatty acyl-CoA.

Pathway: De Novo Triacylglycerol Biosynthesis TG(18:4(6Z,9Z,12Z,15Z)/20:3(5Z,8Z,11Z)/22:5(7Z,10Z,13Z,16Z,19Z)) (SMP0067339, PW068349)